One subsystem of SRR9220113.asm1 (Gibbons-Lab/2021_microbiome_course_data), a genome-scale metabolic model of an organism or community that the file does not name: 3 reactions and 5 genes.
The model file names no subsystems; reactions are grouped by the subsystem or pathway that their identifiers have in BiGG, VMH, KEGG or MetaCyc, so a group may be only a fragment of its pathway.

1. Dihydrofolate reductase (NAD+), EC 1.5.1.3
   7,8-Dihydrofolate + H+ + NADH → NAD+ + 5,6,7,8-Tetrahydrofolate  (cytosol)
   Genes: k141_304_47 or k141_344_63

2. Glycine cleavage complex, EC 2.1.2.10
   S Aminomethyldihydrolipoylprotein CH6NS2X + 5,6,7,8-Tetrahydrofolate → Dihydrolipolprotein H2S2X + 5,10-Methylenetetrahydrofolate + Ammonium  (cytosol)
   Genes: k141_139_21 or (k141_139_21 and k141_139_22)

3. FGFT_1
   N1-(5-Phospho-D-ribosyl)glycinamide + H2O + 5,10-Methenyltetrahydrofolate → N2-Formyl-N1-(5-phospho-D-ribosyl)glycinamide + 2 H+ + 5,6,7,8-Tetrahydrofolate  (cytosol)
   Genes: k141_143_43

Subsystem: One carbon pool by folate